beta-alanine biosynthesis II in an organism or community that the file does not name
Subsystem of combined_model (LewisLabUCSD/celegans_reconciliation), a genome-scale metabolic model of an organism or community that the file does not name. It holds 11 reactions and 23 genes.

1. RXN909_20_n, EC 6.2.1.1
   Propionate (n-C3:0) + ATP + Coenzyme A => Diphosphate + H+ + AMP + Propanoyl-CoA  (nucleus)
   Genes: acs-19
   Evidence: PMID 16380712
   Note: proteins: MONOMER909-3055

2. PROPCOASYN_RXN_n, EC 1.3.99.3
   Flavin adenine dinucleotide reduced + Propenoyl-CoA <=> H+ + Flavin adenine dinucleotide oxidized + Propanoyl-CoA  (nucleus)
   Genes: (F59F4.1) or (F25C8.1) or (F58F9.7) or (Y76B12C.6) or (C48B4.1) or (F54D5.7) or (F08A8.4) or (F08A8.3) or (F08A8.2) or (acdh-4)
   Note: proteins: F59F4.1, F25C8.1, F58F9.7, Y76B12C.6, C48B4.1, F54D5.7, F08A8.4, F08A8.3, F08A8.2, T10E9.9

3. RXN909_20_c, EC 6.2.1.1
   Propionate (n-C3:0) + ATP + Coenzyme A => Diphosphate + H+ + AMP + Propanoyl-CoA  (cytosol)
   Genes: acs-19
   Evidence: PMID 16380712
   Note: proteins: MONOMER909-3055

4. PROPCOASYN_RXN_c, EC 1.3.99.3
   Flavin adenine dinucleotide reduced + Propenoyl-CoA <=> H+ + Flavin adenine dinucleotide oxidized + Propanoyl-CoA  (cytosol)
   Genes: (F59F4.1) or (F25C8.1) or (K09H11.1) or (F58F9.7) or (ivd-1) or (Y76B12C.6) or (C48B4.1) or (F54D5.7) or (acdh-8) or (acdh-9) or (F08A8.4) or (F08A8.3) or (F08A8.2) or (acdh-5) or (acdh-4)
   Note: proteins: F59F4.1, F25C8.1, K09H11.1, F58F9.7, C02B10.1, Y76B12C.6, C48B4.1, F54D5.7, K05F1.3, F28A10.6, F08A8.4, F08A8.3, F08A8.2, C37A2.3, T10E9.9

5. 3-hydroxypropionate dehydrogenase, EC 1.1.1.59
   Nicotinamide adenine dinucleotide + 3-Hydroxypropanoate => H+ + Nicotinamide adenine dinucleotide - reduced + Malonate semialdehyde  (cytosol)

6. APAT2_m, EC 2.6.1.19
   2-Oxoglutarate + Beta-alanine <=> Malonate semialdehyde + L-glutamate  (mitochondrion)
   Genes: gta-1
   Note: proteins: K04D7.3

7. 3-hydroxyisobutyryl-CoA hydrolase, EC 3.1.2.4
   H2O + 3-Hydroxypropionyl-CoA => 3-Hydroxypropanoate + H+ + Coenzyme A  (nucleus)
   Genes: F09F7.4
   Note: proteins: MONOMER909-2960

8. PRPNCOAHYD_c, EC 4.2.1.17
   H2O + Propenoyl-CoA <=> 3-Hydroxypropionyl-CoA  (cytosol)
   Genes: ech-1
   Note: proteins: C29F3.1

9. PRPNCOAHYD_m, EC 4.2.1.17
   H2O + Propenoyl-CoA <=> 3-Hydroxypropionyl-CoA  (mitochondrion)
   Genes: ech-1
   Note: proteins: C29F3.1

10. 3-hydroxyisobutyryl-CoA hydrolase, EC 3.1.2.4
   H2O + 3-Hydroxypropionyl-CoA => 3-Hydroxypropanoate + H+ + Coenzyme A  (mitochondrion)
   Genes: F09F7.4
   Note: proteins: MONOMER909-2960

11. PROPCOASYN_RXN_m, EC 1.3.99.3
   Flavin adenine dinucleotide reduced + Propenoyl-CoA <=> H+ + Flavin adenine dinucleotide oxidized + Propanoyl-CoA  (mitochondrion)
   Genes: (acdh-7) or (acdh-10) or (ivd-1) or (Y76B12C.6) or (acdh-6) or (F54D5.7) or (acdh-8) or (acdh-9) or (F08A8.4) or (acdh-5) or (acdh-3)
   Note: proteins: T25G12.5, T08G2.3, C02B10.1, Y76B12C.6, C02D5.1, F54D5.7, K05F1.3, F28A10.6, F08A8.4, C37A2.3, K06A5.6

Genes: acs-19, gta-1, F09F7.4, ech-1, F59F4.1, F25C8.1, K09H11.1, F58F9.7, ivd-1, Y76B12C.6, C48B4.1, F54D5.7, acdh-8, acdh-9, F08A8.4, F08A8.3, F08A8.2, acdh-5, acdh-4, acdh-7, acdh-10, acdh-6, acdh-3